C5-Branched dibasic acid metabolism in Corynebacterium diphtheriae (strain HC02)
Subsystem of Path2Models BMID000000141571, a genome-scale metabolic model of Corynebacterium diphtheriae (strain HC02). It holds 5 reactions and 9 genes.
The model assigns no subsystems; reactions are grouped by the KEGG pathway of their KEGG reaction, so a group may be only a fragment of its pathway. Arrows are two-way because the pipeline did not curate directions.

reaction | equation | compartment | EC | gene rule | PMID
R03898 | H2O + citraconate(2-) ⇌ D-erythro-3-methylmalate(2-) | intracellular | 4.2.1.35 | CDHC02_1037 or CDHC02_1038 | -
(2R,3S)-3-methylmalate:NAD+ oxidoreductase | NADH(2-) + CO(2) + 2-oxobutanoate ⇌ D-erythro-3-methylmalate(2-) + NAD(+) | intracellular | 1.1.1.85, 1.1.1.n5 | CDHC02_1014 | -
(R)-2-Methylmalate hydro-lyase | H2O + citraconate(2-) ⇌ D-citramalate(2-) | intracellular | 4.2.1.35 | CDHC02_1037 or CDHC02_1038 | -
pyruvate:pyruvate acetaldehydetransferase (decarboxylating) | H(+) + 2 pyruvate ⇌ CO(2) + 2-acetyllactate | intracellular | 2.2.1.6, 4.1.3.18 | CDHC02_1007 or CDHC02_1008 or MetaCyc_GI5N_1030_MONOMER or MetaCyc_GI5N_1031_MONOMER | -
2-Acetolactate carboxy-lyase | H(+) + 2-acetyllactate ⇌ CO(2) + (R)-acetoin | intracellular | 4.1.1.5 | CDHC02_0897 or MetaCyc_GI5N_919_MONOMER | -